One subsystem of Path2Models BMID000000141295, a genome-scale metabolic model of Clostridium phytofermentans (strain ATCC 700394 / DSM 18823 / ISDg): 16 reactions and 27 genes.
The model assigns no subsystems; reactions are grouped by the KEGG pathway of their KEGG reaction, so a group may be only a fragment of its pathway. Arrows are two-way because the pipeline did not curate directions.

1. UDP-N-acetylmuramoyl-L-alanyl-D-glutamyl-meso-2,6-diaminoheptanedioate:D-alanyl-D-alanine ligase(ADP-forming), EC 6.3.2.10, 6.3.2.15
   H(+) + UDP-N-acetylmuramoyl-L-alanyl-D-glutamyl-6-carboxy-L-lysyl-D-alanyl-D-alanine + ADP + phosphate <-> UDP-N-acetylmuramoyl-L-alanyl-D-gamma-glutamyl-meso-2,6-diaminoheptanedioate(4-) + ATP + D-alanyl-D-alanine  (intracellular)
   Genes: Cphy_2494 or MetaCyc_GHCL_2534_MONOMER
   KEGG R04617

2. D-alanine:D-alanine ligase (ADP-forming), EC 6.3.2.4
   H(+) + D-alanyl-D-alanine + ADP + phosphate <-> 2 D-alanine zwitterion + ATP  (intracellular)
   Genes: Cphy_0084 or Cphy_1644 or Cphy_3791 or MetaCyc_GHCL_1685_MONOMER or MetaCyc_GHCL_102_MONOMER or MetaCyc_GHCL_3863_MONOMER
   KEGG R01150

3. UDP-N-acetylmuramoyl-L-alanyl-D-glutamyl-L-lysine:alanyl-D-alanine ligase (ADP-forming), EC 6.3.2.10
   H(+) + ADP + UDP-N-acetyl-alpha-D-muramoyl-L-alanyl-gamma-D-glutamyl-L-lysyl-D-alanyl-D-alanine + phosphate <-> ATP + D-alanyl-D-alanine + UDP-N-acetylmuramoyl-L-alanyl-D-gamma-glutamyl-L-lysine(3-)  (intracellular)
   Genes: Cphy_2494
   KEGG R04573

4. UDP-N-acetylmuramoyl-L-alanyl-D-glutamate:L-lysine gamma-ligase (ADP-forming), EC 6.3.2.7
   H(+) + ADP + UDP-N-acetylmuramoyl-L-alanyl-D-gamma-glutamyl-L-lysine(3-) + phosphate <-> ATP + L-lysinium(1+) + UDP-N-acetylmuramoyl-L-alanyl-D-glutamate(4-)  (intracellular)
   Genes: MetaCyc_GHCL_2535_MONOMER
   KEGG R02786

5. UDP-N-acetylmuramoyl-L-alanyl-D-glutamate:(L)-meso-2,6-diaminoheptanedioate gamma-ligase (ADP-forming), EC 6.3.2.13
   H(+) + UDP-N-acetylmuramoyl-L-alanyl-D-gamma-glutamyl-meso-2,6-diaminoheptanedioate(4-) + ADP + phosphate <-> ATP + meso-2,6-diaminopimelic acid dizwitterion + UDP-N-acetylmuramoyl-L-alanyl-D-glutamate(4-)  (intracellular)
   Genes: Cphy_2495 or MetaCyc_GHCL_2535_MONOMER
   KEGG R02788

6. UDP-N-acetylmuramoyl-L-alanine:D-glutamate ligase(ADP-forming), EC 6.3.2.9
   H(+) + ADP + phosphate + UDP-N-acetylmuramoyl-L-alanyl-D-glutamate(4-) <-> UDP-N-acetylmuramoyl-L-alaninate(3-) + ATP + D-glutamate  (intracellular)
   Genes: Cphy_2475 or MetaCyc_GHCL_2515_MONOMER
   KEGG R02783

7. UDP-N-acetylmuramate:L-alanine ligase (ADP-forming), EC 6.3.2.8
   H(+) + UDP-N-acetylmuramoyl-L-alaninate(3-) + ADP + phosphate <-> ATP + L-alanine zwitterion + UDP-N-acetyl-alpha-D-muramate  (intracellular)
   Genes: Cphy_0107 or MetaCyc_GHCL_125_MONOMER
   KEGG R03193

8. UDP-N-acetylmuramate:NADP+ oxidoreductase, EC 1.1.1.158
   H(+) + NADH(2-) + UDP-N-acetyl-3-O-(1-carboxylatovinyl)-alpha-D-glucosamine <-> UDP-N-acetyl-alpha-D-muramate + NAD(+)  (intracellular)
   Genes: Cphy_0330
   KEGG R03191

9. UDP-N-acetylmuramate:NADP+ oxidoreductase, EC 1.1.1.158
   H(+) + UDP-N-acetyl-3-O-(1-carboxylatovinyl)-alpha-D-glucosamine + NADPH <-> NADP(+) + UDP-N-acetyl-alpha-D-muramate  (intracellular)
   Genes: Cphy_0330 or MetaCyc_GHCL_351_MONOMER
   KEGG R03192

10. undecaprenyl-diphosphate phosphohydrolase, EC 3.6.1.27
   H2O + Undecaprenyl diphosphate <-> H(+) + ditrans,octacis-undecaprenyl phosphate + phosphate  (intracellular)
   Genes: Cphy_2758 or MetaCyc_GHCL_2800_MONOMER
   KEGG R05627

11. UDPMurAc(oyl-L-Ala-D-gamma-Glu-L-Lys-D-Ala-D-Ala):undecaprenyl-phosphate phospho-N-acetylmuramoyl-pentapeptide-transferase, EC 2.7.8.13
   undecaprenyldiphosphonato-N-acetylmuramoyl-L-alanyl-D-gamma-glutamyl-L-lysyl-D-alanyl-D-alanine + UMP(2-) <-> UDP-N-acetyl-alpha-D-muramoyl-L-alanyl-gamma-D-glutamyl-L-lysyl-D-alanyl-D-alanine + ditrans,octacis-undecaprenyl phosphate  (intracellular)
   Genes: Cphy_3351
   KEGG R05629

12. UDP-N-acetylmuramoyl-L-alanyl-gamma-D-glutamyl-meso-2,6-diaminopimeloyl-D-alanyl-D-alanine:undecaprenyl-phosphate phospho-N-acetylmuramoyl-pentapeptide-transferase, EC 2.7.8.13
   UDP-N-acetylmuramoyl-L-alanyl-D-glutamyl-6-carboxy-L-lysyl-D-alanyl-D-alanine + ditrans,octacis-undecaprenyl phosphate <-> N-acetylmuramoyl-L-alanyl-D-glutamyl-meso-2,6-diaminopimelyl-D-alanyl-D-alanine-diphosphoundecaprenol + UMP(2-)  (intracellular)
   Genes: Cphy_3351 or MetaCyc_GHCL_3411_MONOMER
   KEGG R05630

13. UDP-N-acetyl-D-glucosamine:undecaprenyl-diphospho-N-acetylmuramoyl-L-alanyl-gamma-D-glutamyl-meso-2,6-diaminopimeloyl-D-alanyl-D-alanine 4-beta-N-acetylglucosaminlytransferase, EC 2.4.1.227
   H(+) + N-acetylmuramoyl-L-alanyl-D-glutamyl-meso-2,6-diaminopimelyl-D-alanyl-D-alanine-diphosphoundecaprenyl-N-acetylglucosamine + UDP <-> N-acetylmuramoyl-L-alanyl-D-glutamyl-meso-2,6-diaminopimelyl-D-alanyl-D-alanine-diphosphoundecaprenol + UDP-N-acetyl-alpha-D-glucosamine(2-)  (intracellular)
   Genes: Cphy_3727 or MetaCyc_GHCL_3799_MONOMER
   KEGG R05032, R06174

14. Phosphoenolpyruvate:UDP-N-acetyl-D-glucosamine 1-carboxyvinyl-transferase, EC 2.5.1.7
   UDP-N-acetyl-alpha-D-glucosamine(2-) + phosphoenolpyruvate <-> UDP-N-acetyl-3-O-(1-carboxylatovinyl)-alpha-D-glucosamine + phosphate  (intracellular)
   Genes: Cphy_2473 or Cphy_3879 or MetaCyc_GHCL_2513_MONOMER or MetaCyc_GHCL_3952_MONOMER
   KEGG R00660

15. UDP-N-acetyl-D-glucosamine:N-acetyl-alpha-D-muramyl(oyl-L-Ala-gamma-D-Glu-L-Lys-D-Ala-D-Ala)-diphosphoundecaprenol 4-beta-N-acetylglucosaminlytransferase, EC 2.4.1.227
   H(+) + undecaprenyldiphosphonato-N-acetyl-(N-acetylglucosaminyl)muramoyl-L-alanyl-gamma-D-glutamyl-L-lysyl-D-alanyl-D-alanine + UDP <-> undecaprenyldiphosphonato-N-acetylmuramoyl-L-alanyl-D-gamma-glutamyl-L-lysyl-D-alanyl-D-alanine + UDP-N-acetyl-alpha-D-glucosamine(2-)  (intracellular)
   Genes: Cphy_3727 or MetaCyc_GHCL_3799_MONOMER
   KEGG R05662, R06173

16. [poly-N-acetyl-D-glucosaminyl-(1->4)-(N-acetyl-D-muramoylpentapeptide)]-diphosphoundecaprenol:[N-acetyl-D-glucosaminyl-(1->4)-N-acetyl-D-muramoylpentapeptide]-diphosphoundecaprenol polysaccharidetransferase, EC 2.4.1.129
   [GlcNAc-(1->4)-Mur2Ac(oyl-L-Ala-g-D-Glu-A2pm-D-Ala-D-Ala)]n-diphosphoundecaprenol + Undecaprenyl diphosphate <-> [GlcNAc-(1->4)-Mur2Ac(oyl-L-Ala-g-D-Glu-A2pm-D-Ala-D-Ala)]n-diphosphoundecaprenol + N-acetylmuramoyl-L-alanyl-D-glutamyl-meso-2,6-diaminopimelyl-D-alanyl-D-alanine-diphosphoundecaprenyl-N-acetylglucosamine  (intracellular)
   Genes: Cphy_1337
   KEGG R04519, R06177

Genes: Cphy_2494, MetaCyc_GHCL_2534_MONOMER, Cphy_2495, MetaCyc_GHCL_2535_MONOMER, Cphy_0107, MetaCyc_GHCL_125_MONOMER, Cphy_2475, MetaCyc_GHCL_2515_MONOMER, Cphy_0084, Cphy_1644, Cphy_3791, MetaCyc_GHCL_1685_MONOMER, MetaCyc_GHCL_102_MONOMER, MetaCyc_GHCL_3863_MONOMER, Cphy_2473, Cphy_3879, MetaCyc_GHCL_2513_MONOMER, MetaCyc_GHCL_3952_MONOMER, Cphy_0330, MetaCyc_GHCL_351_MONOMER, Cphy_2758, MetaCyc_GHCL_2800_MONOMER, Cphy_3727, MetaCyc_GHCL_3799_MONOMER, Cphy_3351, MetaCyc_GHCL_3411_MONOMER, Cphy_1337

Subsystem: Peptidoglycan biosynthesis